L-isoleucine biosynthesis I (from threonine) in an organism or community that the file does not name
Subsystem of C_beijerinckii_791 (DriesClose/Validation-PaRMMoSaHN), a genome-scale metabolic model of an organism or community that the file does not name. It holds 23 reactions and 12 genes.

1. L-serine ammonia-lyase (rxn00165_c0), EC 4.3.1.17, 4.2.1.13
   L-Serine => Pyruvate + NH3  (cytosol)
   Genes: HFBJIN_22905 and HFBJIN_22910

2. pyruvate:pyruvate acetaldehydetransferase (decarboxylating) (rxn00003_c0), EC 2.2.1.6, 4.1.3.18
   H+ + 2 Pyruvate => CO2 + ALCTT  (cytosol)
   Genes: HFBJIN_01255 and (HFBJIN_01280 or HFBJIN_13655 or HFBJIN_14085 or HFBJIN_14845)

3. 2-Acetolactate pyruvate-lyase (carboxylating) (rxn02185_c0), EC 2.2.1.6, 4.1.3.18
   ALCTT + TPP <=> Pyruvate + 2-Hydroxyethyl-ThPP  (cytosol)
   Genes: HFBJIN_01255 and (HFBJIN_01280 or HFBJIN_13655 or HFBJIN_14085 or HFBJIN_14845)

4. pyruvate:thiamin diphosphate acetaldehydetransferase (decarboxylating) (rxn00011_c0), EC 2.2.1.6, 4.1.3.18
   H+ + Pyruvate + TPP => CO2 + 2-Hydroxyethyl-ThPP  (cytosol)
   Genes: HFBJIN_01255 and (HFBJIN_01280 or HFBJIN_13655 or HFBJIN_14085 or HFBJIN_14845)

5. (S)-2-Aceto-2-hydroxybutanoate pyruvate-lyase (carboxylating) (rxn03194_c0), EC 2.2.1.6, 4.1.3.18
   2-Hydroxyethyl-ThPP + 2-Oxobutyrate <=> TPP + 2-Aceto-2-hydroxybutanoate  (cytosol)
   Genes: HFBJIN_01255 and (HFBJIN_01280 or HFBJIN_13655 or HFBJIN_14085 or HFBJIN_14845)

6. (S)-2-Acetolactate pyruvate-lyase (carboxylating) (rxn15491_c0), EC 2.2.1.6, 4.1.3.18
   TPP + (2S)-2-hydroxy-2-methyl-3-oxobutanoate <=> Pyruvate + 2-Hydroxyethyl-ThPP  (cytosol)
   Genes: HFBJIN_01255 and (HFBJIN_01280 or HFBJIN_13655 or HFBJIN_14085 or HFBJIN_14845)

7. pyruvate:2-oxobutanoate acetaldehydetransferase (decarboxylating) (rxn08043_c0), EC 2.2.1.6, 4.1.3.18
   H+ + Pyruvate + 2-Oxobutyrate => CO2 + 2-Aceto-2-hydroxybutanoate  (cytosol)
   Genes: HFBJIN_01255 and (HFBJIN_01280 or HFBJIN_13655 or HFBJIN_14085 or HFBJIN_14845)

8. (S)-2-Aceto-2-hydroxybutanoate:NADP+ oxidoreductase (isomerizing) (rxn03436_c0), EC 1.1.1.86, 1.1.1.89
   2-Aceto-2-hydroxybutanoate <=> (R)-3-Hydroxy-3-methyl-2-oxopentanoate  (cytosol)
   Genes: HFBJIN_01285

9. (R)-2,3-Dihydroxy-3-methylpentanoate:NADP+ oxidoreductase (isomerizing) (rxn03435_c0), EC 1.1.1.86, 1.1.1.89
   NADP + 2,3-Dihydroxy-3-methylvalerate <=> H+ + NADPH + (R)-3-Hydroxy-3-methyl-2-oxopentanoate  (cytosol)
   Genes: HFBJIN_01285

10. ketol-acid reductoisomerase (2-Acetolactate) (rxn08764_c0), EC 1.1.1.86, 1.1.1.89
   H+ + NADPH + 2-Aceto-2-hydroxybutanoate <=> NADP + 2,3-Dihydroxy-3-methylvalerate  (cytosol)
   Genes: HFBJIN_01285

11. (R)-2,3-Dihydroxy-3-methylpentanoate hydro-lyase (rxn03437_c0), EC 4.2.1.9
   2,3-Dihydroxy-3-methylvalerate => H2O + 3MOP  (cytosol)
   Genes: HFBJIN_08160 or HFBJIN_20810

12. L-Isoleucine:2-oxoglutarate aminotransferase (rxn01575_c0), EC 2.6.1.42
   2-Oxoglutarate + L-Isoleucine <=> L-Glutamate + 3MOP  (cytosol)
   Genes: HFBJIN_05660

13. L-Leucine:2-oxoglutarate aminotransferase (rxn00806_c0), EC 2.6.1.42
   2-Oxoglutarate + L-Leucine <=> L-Glutamate + 4MOP  (cytosol)
   Genes: HFBJIN_05660

14. L-Valine:2-oxoglutarate aminotransferase (rxn00903_c0), EC 2.6.1.42
   2-Oxoglutarate + L-Valine <=> L-Glutamate + 3-Methyl-2-oxobutanoate  (cytosol)
   Genes: HFBJIN_05660

15. dihydroxy-acid dehydratase (2,3-dihydroxy-3-methylpentanoate) (rxn09889_c0), EC 4.2.1.9
   2,3-Dihydroxy-3-methylvalerate => H2O + (R)-2-Oxo-3-methylpentanoate  (cytosol)
   Genes: HFBJIN_08160 or HFBJIN_20810

16. pyruvate:pyruvate acetaldehydetransferase (decarboxylating) (rxn15021_c0), EC 2.2.1.6, 4.1.3.18
   H+ + 2 Pyruvate => CO2 + (2S)-2-hydroxy-2-methyl-3-oxobutanoate  (cytosol)
   Genes: HFBJIN_01255 and (HFBJIN_01280 or HFBJIN_13655 or HFBJIN_14085 or HFBJIN_14845)

17. (R)-2,3-Dihydroxy-3-methylbutanoate:NADP+ oxidoreductase (isomerizing) (rxn15466_c0), EC 1.1.1.86, 1.1.1.89
   NADP + (2R)-2,3-dihydroxy-3-methylbutanoate <=> H+ + NADPH + (2S)-2-hydroxy-2-methyl-3-oxobutanoate  (cytosol)
   Genes: HFBJIN_01285

18. (S)-2-Acetolactate methylmutase (rxn15511_c0), EC 1.1.1.86, 1.1.1.89
   (2S)-2-hydroxy-2-methyl-3-oxobutanoate <=> 2-Oxo-3-hydroxyisovalerate  (cytosol)
   Genes: HFBJIN_01285

19. (R)-2,3-Dihydroxy-3-methylbutanoate:NADP+ oxidoreductase (isomerizing) (rxn03068_c0), EC 1.1.1.86, 1.1.1.89
   NADP + 2,3-Dihydroxy-isovalerate <=> H+ + NADPH + 2-Oxo-3-hydroxyisovalerate  (cytosol)
   Genes: HFBJIN_01285

20. 2,3-Dihydroxy-3-methylbutanoate:NADP+ oxidoreductase (isomerizing) (rxn02186_c0), EC 1.1.1.86, 1.1.1.89
   H+ + ALCTT + NADPH => NADP + 2,3-Dihydroxy-isovalerate  (cytosol)
   Genes: HFBJIN_01285

21. 2,3-Dihydroxy-3-methylbutanoate hydro-lyase (rxn00898_c0), EC 4.2.1.9
   2,3-Dihydroxy-isovalerate => H2O + 3-Methyl-2-oxobutanoate  (cytosol)
   Genes: HFBJIN_08160 or HFBJIN_20810

22. L-threonine ammonia-lyase (2-oxobutanoate-forming) (rxn00737_c0), EC 4.3.1.19, 4.2.1.16
   L-Threonine => NH3 + 2-Oxobutyrate  (cytosol)
   Genes: HFBJIN_08455

23. (R)-2,3-Dihydroxy-3-methylbutanoate hydro-lyase (rxn15467_c0), EC 4.2.1.9
   (2R)-2,3-dihydroxy-3-methylbutanoate => H2O + 3-Methyl-2-oxobutanoate  (cytosol)
   Genes: HFBJIN_08160 or HFBJIN_20810